Xylan Metabolism in an organism or community that the file does not name
Subsystem of SRR9219827.asm1 (Gibbons-Lab/2021_microbiome_course_data), a genome-scale metabolic model of an organism or community that the file does not name. It holds 4 reactions and 2 genes.
The model file names no subsystems; reactions are grouped by the subsystem or pathway that their identifiers have in BiGG, VMH, KEGG or MetaCyc, so a group may be only a fragment of its pathway.

reaction | equation | compartment | EC | gene rule | PMID
GLCURS1: Alpha-glucuronidase, de-branching xylan | H2O + Xylan (4 backbone units, 1 glcur side chain) ⇌ D-Glucuronate + Xylotetraose | cytosol | - | - | -
XYLOS1: Exo-xylosidase | 3 H2O + Xylotetraose ⇌ 4 D-Xylose | cytosol | - | k141_13_14 or k141_13_18 | -
XYLOS2: Exo-xylosidase | 2 H2O + Xylotriose ⇌ 3 D-Xylose | cytosol | - | k141_13_14 or k141_13_18 | -
XYLOS3: Exo-xylosidase | H2O + Xylobiose ⇌ 2 D-Xylose | cytosol | - | k141_13_14 or k141_13_18 | -

Genes: k141_13_14, k141_13_18